Glycolysis/gluconeogenesis in Salmonella enterica subsp enterica serovar Enteritidis str CVM 56 3991
Subsystem of AGORA2 Salmonella enterica subsp enterica serovar Enteritidis str CVM 56 3991, a genome-scale metabolic model of Salmonella enterica subsp enterica serovar Enteritidis str CVM 56 3991, version 2.01. It holds 35 reactions and 36 genes.

1. 6-phospho-beta-glucosidase (6PHBG), EC 3.2.1.86
   Water + Salicin 6-phosphate → 2-(Hydroxymethyl)phenol + D-Glucose 6-phosphate  (cytosol)
   Genes: SEEE3991_RS30905

2. alpha-D-Glucose 6-phosphate ketol-isomerase (G6PI), EC 5.3.1.9
   D-Glucose 6-phosphate ⇌ beta-D-glucose 6-phosphate  (cytosol)
   Genes: SEEE3991_RS27345

3. beta-D-Glucose 6-phosphate ketol-isomerase (G6PI3), EC 5.3.1.9
   beta-D-glucose 6-phosphate ⇌ D-Fructose 6-phosphate  (cytosol)
   Genes: SEEE3991_RS27345

4. Phosphofructokinase (PFK), EC 2.7.1.11
   ATP + D-Fructose 6-phosphate → ADP + D-Fructose 1,6-bisphosphate + proton  (cytosol)
   Genes: 925128.3.1786_22.peg or 925128.3.2779_23.peg

5. Fructose-Bisphosphate Aldolase (FBA), EC 4.1.2.13
   D-Fructose 1,6-bisphosphate ⇌ Dihydroxyacetone phosphate + Glyceraldehyde 3-phosphate  (cytosol)
   Genes: 925128.3.1442_5.peg or 925128.3.3748_4.peg

6. Triose-Phosphate Isomerase (TPI), EC 5.3.1.1
   Dihydroxyacetone phosphate ⇌ Glyceraldehyde 3-phosphate  (cytosol)
   Genes: 925128.3.1766_45.peg

7. Glyceraldehyde-3-Phosphate Dehydrogenase (GAPD), EC 1.2.1.12, 1.2.1.59
   Glyceraldehyde 3-phosphate + Nicotinamide adenine dinucleotide + hydrogenphosphate ⇌ 3-Phospho-D-glyceroyl phosphate + proton + Nicotinamide adenine dinucleotide - reduced  (cytosol)

8. Acylphosphatase (ACYP), EC 3.6.1.7
   3-Phospho-D-glyceroyl phosphate + Water → 3-Phospho-D-glycerate + proton + hydrogenphosphate  (cytosol)
   Genes: SEEE3991_RS35680

9. Phosphoglycerate Kinase (PGK), EC 2.7.2.3
   3-Phospho-D-glycerate + ATP ⇌ 3-Phospho-D-glyceroyl phosphate + ADP  (cytosol)
   Genes: 925128.3.1441_30.peg

10. D-Glyceraldehyde-3-phosphate:NADP+ oxidoreductase(phosphorylating) (GAPD_NADP), EC 1.2.1.13, 1.2.1.59
   Glyceraldehyde 3-phosphate + Nicotinamide adenine dinucleotide phosphate + hydrogenphosphate ⇌ 3-Phospho-D-glyceroyl phosphate + proton + Nicotinamide adenine dinucleotide phosphate - reduced  (cytosol)
   Genes: 925128.3.1932_12.peg or 925128.3.4536_12.peg

11. Phosphoglycerate Mutase (PGM), EC 5.4.2.1, 5.4.2.11, 5.4.2.12
   D-Glycerate 2-phosphate ⇌ 3-Phospho-D-glycerate  (cytosol)
   Genes: 925128.3.2879_33.peg or 925128.3.4265_33.peg or 925128.3.750_34.peg

12. Fructose-Bisphosphatase (FBP), EC 3.1.3.11
   D-Fructose 1,6-bisphosphate + Water → D-Fructose 6-phosphate + hydrogenphosphate  (cytosol)
   Genes: 925128.3.1762_10.peg or 925128.3.3845_8.peg

13. Glucose-6-Phosphate Isomerase (PGI), EC 5.3.1.9
   D-Glucose 6-phosphate ⇌ D-Fructose 6-phosphate  (cytosol)
   Genes: 925128.3.700_27.peg

14. Phosphoglucomutase (PGMT), EC 5.4.2.2, 5.4.2.5, 5.4.2.8
   D-Glucose 1-phosphate ⇌ D-Glucose 6-phosphate  (cytosol)
   Genes: SEEE3991_RS29260

15. Salicin 6 phosphate glucohydrolase (6PHBG2), EC 3.2.1.86
   Water + Salicin 6-phosphate → 2-(Hydroxymethyl)phenol + beta-D-glucose 6-phosphate  (cytosol)
   Genes: SEEE3991_RS30905

16. Arbutin 6-phosphate glucohydrolase (AB6PGH), EC 3.2.1.86
   Arbutin 6-phosphate + Water → D-Glucose 6-phosphate + Hydroquinone  (cytosol)
   Genes: SEEE3991_RS30905

17. Arbutin 6-phosphate glucohydrolase (AB6PGH2), EC 3.2.1.86
   Arbutin 6-phosphate + Water → beta-D-glucose 6-phosphate + Hydroquinone  (cytosol)
   Genes: SEEE3991_RS30905

18. alcohol dehydrogenase (ethanol) (ALCD2x), EC 1.1.1.1, 1.1.1.71
   Ethanol + Nicotinamide adenine dinucleotide ⇌ Acetaldehyde + proton + Nicotinamide adenine dinucleotide - reduced  (cytosol)
   Genes: SEEE3991_RS44840 or SEEE3991_RS41575 or SEEE3991_RS43835

19. Aldehyde Dehydrogenase (Acetaldehyde, NAD) (ALDD2x), EC 1.2.1.3, 1.2.1.5
   Acetaldehyde + Water + Nicotinamide adenine dinucleotide → Acetate + 2 proton + Nicotinamide adenine dinucleotide - reduced  (cytosol)
   Genes: SEEE3991_RS30515

20. Acetyl Coenzyme A Synthetase (ACS), EC 6.2.1.1
   Acetate + ATP + Coenzyme A → Acetyl-CoA + AMP + Diphosphate  (cytosol)
   Genes: SEEE3991_RS27090

21. pyruvate dehydrogenase (dihydrolipoamide) reversible (PDHbr), EC 2.3.1.12
   S-Acetyldihydrolipoamide + Coenzyme A ⇌ Acetyl-CoA + dihydrolipoamide  (cytosol)
   Genes: SEEE3991_RS28555

22. pyruvate dehydrogenase (dihydrolipoamide dehydrogenase) (PDHc), EC 1.8.1.4
   dihydrolipoamide + Nicotinamide adenine dinucleotide → proton + lipoamide + Nicotinamide adenine dinucleotide - reduced  (cytosol)
   Genes: SEEE3991_RS29895

23. Thiamin diphosphate carboxylase (THMPPC)
   Acetaldehyde + Thiamine diphosphate ⇌ Hydroxy ethyl Thiamin diphosphate  (cytosol)
   Genes: SEEE3991_RS25620

24. aldehyde dehydrogenase D glyceraldehyde NAD (ALDD8x)
   D-Glyceraldehyde + Water + Nicotinamide adenine dinucleotide → D-glycerate + 2 proton + Nicotinamide adenine dinucleotide - reduced  (cytosol)
   Genes: SEEE3991_RS30515

25. 6-phospho-beta-glucosidase (BGLA1), EC 3.2.1.86
   6-Phospho-beta-D-glucosyl-(1,4)-D-glucose + Water → D-Glucose 6-phosphate + D-glucose  (cytosol)
   Genes: SEEE3991_RS30905

26. aldose 1-epimerase (glucose), reversible (GALM1r), EC 5.1.3.3
   beta D-glucose ⇌ D-glucose  (cytosol)
   Genes: SEEE3991_RS43750

27. Hexokinase (D-Glucose:ATP) (HEX1), EC 2.7.1.1, 2.7.1.2
   ATP + D-glucose → ADP + D-Glucose 6-phosphate + proton  (cytosol)
   Genes: SEEE3991_RS25630

28. Enolase (ENO), EC 4.2.1.11
   D-Glycerate 2-phosphate ⇌ Water + Phosphoenolpyruvate  (cytosol)
   Genes: 925128.3.1574_3.peg

29. Pyruvate Kinase (PYK), EC 2.7.1.40
   ADP + proton + Phosphoenolpyruvate → ATP + Pyruvate  (cytosol)
   Genes: 925128.3.2341_36.peg or 925128.3.4686_36.peg

30. L-Lactate Dehydrogenase (LDH_L), EC 1.1.1.27
   L-lactate + Nicotinamide adenine dinucleotide ⇌ proton + Nicotinamide adenine dinucleotide - reduced + Pyruvate  (cytosol)
   Genes: SEEE3991_RS27520

31. phosphoenolpyruvate synthase (PPS), EC 2.7.9.2
   ATP + Water + Pyruvate → AMP + 2 proton + Phosphoenolpyruvate + hydrogenphosphate  (cytosol)
   Genes: SEEE3991_RS36925

32. fructose-1-phosphate kinase (FRUK), EC 2.7.1.56
   ATP + D-Fructose 1-phosphate → ADP + D-Fructose 1,6-bisphosphate + proton  (cytosol)
   Genes: SEEE3991_RS26570 and unknown gene

33. glucose-1-phosphate adenylyltransferase (GLGC), EC 2.7.7.27
   ATP + D-Glucose 1-phosphate + proton → ADP alpha-D-glucoside(2-) + Diphosphate  (cytosol)
   Genes: unknown gene and SEEE3991_RS38260

34. ATPD-glucose 6-phosphotransferase (HEXb), EC 2.7.1.1
   ATP + beta D-glucose → ADP + beta-D-glucose 6-phosphate + proton  (cytosol)
   Genes: SEEE3991_RS25630

35. Phosphofructokinase (PFK_2), EC 2.7.1.11
   ATP + D-Tagatose 6-phosphate → ADP + proton + D-Tagatose 1,6-biphosphate  (cytosol)
   Genes: (unknown gene and SEEE3991_RS26570) or SEEE3991_RS32400